N-acetylglucosaminyl-phosphatidylinositol de-N-acetylase (gene PIGL, UniProt Q9Y2B2, HMDBP00557, locus 17p12-p11.2); also called PIG-L, Phosphatidylinositol-glycan biosynthesis class L protein (part 1 of 2)

Organism: Homo sapiens
Type: enzyme
EC: 3.5.1.89
Location: Endoplasmic reticulum membrane; Single-pass membrane protein
General function: Involved in N-acetylglucosaminylphosphatidylinositol de
Specific function: Involved in the second step of GPI biosynthesis. De-N-acetylation of N-acetylglucosaminyl-phosphatidylinositol.
Domains: PIG-L (PF02585)

Reactions
6-(N-acetyl-alpha-D-glucosaminyl)-1-phosphatidyl-1D-myo-inositol + Water = 6-(alpha-D-glucosaminyl)-1-phosphatidyl-1D-myo-inositol + Acetic acid (experimental data)
reaction R05917 (experimental data)

Pathways
Glycosylphosphatidylinositol (GPI)-anchor biosynthesis (map00563); glycosylphosphatidylinositol-anchor biosynthesis

Associated metabolites
Phosphatidylinositol-3,4,5-trisphosphate; PI(16:0/16:0); PI(16:0/16:1(9Z)); PI(16:0/16:2(9Z,12Z)); PI(16:0/18:0); PI(16:0/18:1(11Z)); PI(16:0/18:1(9Z)); PI(16:0/18:2(9Z,12Z)); PI(16:0/20:0); PI(16:0/20:2(11Z,14Z)); PI(16:0/20:3(5Z,8Z,11Z)); PI(16:0/20:3(8Z,11Z,14Z)); PI(16:0/20:4(5Z,8Z,11Z,14Z)); PI(16:0/20:4(8Z,11Z,14Z,17Z)); PI(16:0/22:2(13Z,16Z)); PI(16:0/22:3(10Z,13Z,16Z)); PI(16:0/22:4(10Z,13Z,16Z,19Z)); PI(16:0/22:4(7Z,10Z,13Z,16Z)); PI(16:0/22:5(4Z,7Z,10Z,13Z,16Z)); PI(16:0/22:5(7Z,10Z,13Z,16Z,19Z)); PI(16:1(9Z)/16:0); PI(16:1(9Z)/16:1(9Z)); PI(16:1(9Z)/18:0); PI(16:1(9Z)/18:1(11Z)); PI(16:1(9Z)/18:1(9Z)); PI(16:2(9Z,12Z)/16:0); PI(16:2(9Z,12Z)/18:0); PI(16:2(9Z,12Z)/22:3(10Z,13Z,16Z)); PI(18:0/16:0); PI(18:0/16:1(9Z)); PI(18:0/16:2(9Z,12Z)); PI(18:0/18:0); PI(18:0/18:2(9Z,12Z)); PI(18:0/18:3(6Z,9Z,12Z)); PI(18:0/18:3(9Z,12Z,15Z)); PI(18:0/20:2(11Z,14Z)); PI(18:0/20:3(5Z,8Z,11Z)); PI(18:0/20:3(8Z,11Z,14Z)); PI(18:0/20:4(5Z,8Z,11Z,14Z)); PI(18:0/20:4(8Z,11Z,14Z,17Z)); PI(18:0/22:4(10Z,13Z,16Z,19Z)); PI(18:0/22:4(7Z,10Z,13Z,16Z)); PI(18:0/22:5(4Z,7Z,10Z,13Z,16Z)); PI(18:0/22:5(7Z,10Z,13Z,16Z,19Z)); PI(18:0/22:6(4Z,7Z,10Z,13Z,16Z,19Z)); PI(18:1(11Z)/16:0); PI(18:1(11Z)/16:1(9Z)); PI(18:1(11Z)/18:1(11Z)); PI(18:1(11Z)/18:1(9Z)); PI(18:1(11Z)/18:2(9Z,12Z)); PI(18:1(11Z)/18:3(6Z,9Z,12Z)); PI(18:1(11Z)/18:3(9Z,12Z,15Z)); PI(18:1(11Z)/20:1(11Z)); PI(18:1(11Z)/20:3(5Z,8Z,11Z)); PI(18:1(11Z)/20:3(8Z,11Z,14Z)); PI(18:1(11Z)/20:4(5Z,8Z,11Z,14Z)); PI(18:1(11Z)/20:4(8Z,11Z,14Z,17Z)); PI(18:1(9Z)/16:0); PI(18:1(9Z)/16:1(9Z)); PI(18:1(9Z)/18:1(11Z)); PI(18:1(9Z)/18:1(9Z)); PI(18:1(9Z)/18:2(9Z,12Z)); PI(18:1(9Z)/18:3(6Z,9Z,12Z)); PI(18:1(9Z)/18:3(9Z,12Z,15Z)); PI(18:1(9Z)/20:1(11Z)); PI(18:1(9Z)/20:3(5Z,8Z,11Z)); PI(18:1(9Z)/20:3(8Z,11Z,14Z)); PI(18:1(9Z)/20:4(5Z,8Z,11Z,14Z)); PI(18:1(9Z)/20:4(8Z,11Z,14Z,17Z)); PI(18:2(9Z,12Z)/16:0); PI(18:2(9Z,12Z)/18:0); PI(18:2(9Z,12Z)/18:1(11Z)); PI(18:2(9Z,12Z)/18:1(9Z)); PI(18:2(9Z,12Z)/18:2(9Z,12Z)); PI(18:2(9Z,12Z)/20:0); PI(18:2(9Z,12Z)/20:1(11Z)); PI(18:2(9Z,12Z)/20:2(11Z,14Z)); PI(18:2(9Z,12Z)/20:3(5Z,8Z,11Z)); PI(18:2(9Z,12Z)/20:3(8Z,11Z,14Z)); PI(18:2(9Z,12Z)/22:2(13Z,16Z)); PI(18:2(9Z,12Z)/22:3(10Z,13Z,16Z)); PI(18:3(6Z,9Z,12Z)/18:0); PI(18:3(6Z,9Z,12Z)/18:1(11Z)); PI(18:3(6Z,9Z,12Z)/18:1(9Z)); PI(18:3(6Z,9Z,12Z)/22:3(10Z,13Z,16Z)); PI(18:3(9Z,12Z,15Z)/18:0); PI(18:3(9Z,12Z,15Z)/18:1(11Z)); PI(18:3(9Z,12Z,15Z)/18:1(9Z)); PI(18:3(9Z,12Z,15Z)/22:3(10Z,13Z,16Z)); PI(20:0/16:0); PI(20:0/18:2(9Z,12Z)); PI(20:0/20:3(8Z,11Z,14Z)); PI(20:0/20:4(5Z,8Z,11Z,14Z)); PI(20:1(11Z)/18:1(11Z)); PI(20:1(11Z)/18:1(9Z)); PI(20:1(11Z)/18:2(9Z,12Z)); PI(20:1(11Z)/20:4(5Z,8Z,11Z,14Z)); PI(20:1(11Z)/20:4(8Z,11Z,14Z,17Z)); PI(20:2(11Z,14Z)/16:0); PI(20:2(11Z,14Z)/18:0); PI(20:2(11Z,14Z)/18:2(9Z,12Z)); PI(20:2(11Z,14Z)/20:2(11Z,14Z)); PI(20:3(5Z,8Z,11Z)/16:0); PI(20:3(5Z,8Z,11Z)/18:0); PI(20:3(5Z,8Z,11Z)/18:1(11Z)); PI(20:3(5Z,8Z,11Z)/18:1(9Z)); PI(20:3(5Z,8Z,11Z)/18:2(9Z,12Z)); PI(20:3(5Z,8Z,11Z)/20:3(5Z,8Z,11Z)); PI(20:3(5Z,8Z,11Z)/20:3(8Z,11Z,14Z)); PI(20:3(8Z,11Z,14Z)/16:0); PI(20:3(8Z,11Z,14Z)/18:0); PI(20:3(8Z,11Z,14Z)/18:1(11Z)); PI(20:3(8Z,11Z,14Z)/18:1(9Z)); PI(20:3(8Z,11Z,14Z)/18:2(9Z,12Z)); PI(20:3(8Z,11Z,14Z)/20:3(5Z,8Z,11Z)); PI(20:3(8Z,11Z,14Z)/20:3(8Z,11Z,14Z)); PI(20:4(5Z,8Z,11Z,14Z)/16:0); PI(20:4(5Z,8Z,11Z,14Z)/18:0); PI(20:4(5Z,8Z,11Z,14Z)/18:1(11Z)); PI(20:4(5Z,8Z,11Z,14Z)/18:1(9Z)); PI(20:4(5Z,8Z,11Z,14Z)/20:0); PI(20:4(5Z,8Z,11Z,14Z)/20:1(11Z)); PI(20:4(8Z,11Z,14Z,17Z)/16:0); PI(20:4(8Z,11Z,14Z,17Z)/18:0); PI(20:4(8Z,11Z,14Z,17Z)/18:1(11Z)); PI(20:4(8Z,11Z,14Z,17Z)/18:1(9Z)); PI(20:4(8Z,11Z,14Z,17Z)/20:0); PI(20:4(8Z,11Z,14Z,17Z)/20:1(11Z)); PI(22:2(13Z,16Z)/16:0); PI(22:2(13Z,16Z)/18:2(9Z,12Z)); PI(22:3(10Z,13Z,16Z)/16:0); PI(22:3(10Z,13Z,16Z)/16:2(9Z,12Z)); PI(22:3(10Z,13Z,16Z)/18:2(9Z,12Z)); PI(22:3(10Z,13Z,16Z)/18:3(6Z,9Z,12Z)); PI(22:3(10Z,13Z,16Z)/18:3(9Z,12Z,15Z)); PI(22:4(10Z,13Z,16Z,19Z)/16:0); PI(22:4(10Z,13Z,16Z,19Z)/18:0); PI(22:4(7Z,10Z,13Z,16Z)/16:0); PI(22:4(7Z,10Z,13Z,16Z)/18:0); PI(22:5(4Z,7Z,10Z,13Z,16Z)/16:0); PI(22:5(4Z,7Z,10Z,13Z,16Z)/18:0); PI(22:5(7Z,10Z,13Z,16Z,19Z)/16:0); PI(22:5(7Z,10Z,13Z,16Z,19Z)/18:0); PI(22:6(4Z,7Z,10Z,13Z,16Z,19Z)/18:0); PIP(16:0/22:4(10Z,13Z,16Z,19Z)); PIP(16:0/18:0); PIP(16:0/18:1(11Z)); PIP[3'](16:0/18:1(9Z)); PIP(16:0/18:2(9Z,12Z)); PIP(16:0/20:1(11Z)); PIP(16:0/20:2(11Z,14Z)); PIP(16:0/20:3(5Z,8Z,11Z)); PIP(16:0/20:3(8Z,11Z,14Z)); PIP(16:0/20:4(5Z,8Z,11Z,14Z)); PIP(16:0/20:4(8Z,11Z,14Z,17Z)); PIP(16:0/22:2(13Z,16Z)); PIP(16:0/22:4(7Z,10Z,13Z,16Z)); PIP(16:0/22:5(4Z,7Z,10Z,13Z,16Z)); PIP(16:0/22:5(7Z,10Z,13Z,16Z,19Z)); PIP(16:1(9Z)/16:1(9Z)); PIP(16:1(9Z)/18:0); PIP(16:1(9Z)/18:1(11Z)); PIP(16:1(9Z)/18:1(9Z)); PIP(16:2(9Z,12Z)/16:0); PIP(16:2(9Z,12Z)/18:0); PIP(16:2(9Z,12Z)/22:3(10Z,13Z,16Z)); PIP(18:0/16:0); PIP(18:0/16:1(9Z)); PIP(18:0/16:2(9Z,12Z)); PIP(18:0/18:1(11Z)); PIP(18:0/18:1(9Z)); PIP(18:0/18:2(9Z,12Z)); PIP(18:0/18:3(6Z,9Z,12Z)); PIP(18:0/18:3(9Z,12Z,15Z)); PIP(18:0/20:3(5Z,8Z,11Z)); PIP(18:0/20:3(8Z,11Z,14Z)); PIP(18:0/20:4(5Z,8Z,11Z,14Z)); PIP(18:0/20:4(8Z,11Z,14Z,17Z)); PIP(18:1(11Z)/16:0); PIP(18:1(11Z)/16:1(9Z)); PIP(18:1(11Z)/18:0); PIP(18:1(11Z)/18:1(11Z)); PIP(18:1(11Z)/18:1(9Z)); PIP(18:1(11Z)/18:2(9Z,12Z)); PIP(18:1(11Z)/18:3(6Z,9Z,12Z)); PIP(18:1(11Z)/20:3(5Z,8Z,11Z)); PIP(18:1(11Z)/20:3(8Z,11Z,14Z)); PIP(18:1(11Z)/20:4(5Z,8Z,11Z,14Z)); PIP(18:1(11Z)/20:4(8Z,11Z,14Z,17Z)); PIP(18:1(15Z)/20:1(11Z)); PIP(18:1(9Z)/16:0); PIP(18:1(9Z)/16:1(9Z)); PIP(18:1(9Z)/18:0); PIP(18:1(9Z)/18:1(11Z)); PIP(18:1(9Z)/18:1(9Z)); PIP(18:1(9Z)/18:2(9Z,12Z)); PIP(18:1(9Z)/20:1(11Z)); PIP(18:1(9Z)/20:3(5Z,8Z,11Z)); PIP(18:1(9Z)/20:3(8Z,11Z,14Z)); PIP(18:1(9Z)/20:4(5Z,8Z,11Z,14Z)); PIP(18:1(9Z)/20:4(8Z,11Z,14Z,17Z)); PIP(18:1(9Z)/18:3(6Z,9Z,12Z)); PIP(18:2(9Z,12Z)/16:0); PIP(18:2(9Z,12Z)/18:0); PIP(18:2(9Z,12Z)/18:1(11Z)); PIP(18:2(9Z,12Z)/18:1(9Z)); PIP(18:2(9Z,12Z)/18:2(9Z,12Z)); PIP(18:2(9Z,12Z)/20:0); PIP(18:2(9Z,12Z)/20:1(11Z)); PIP(18:2(9Z,12Z)/20:2(11Z,14Z)); PIP(18:2(9Z,12Z)/20:3(5Z,8Z,11Z)); PIP(18:2(9Z,12Z)/20:3(8Z,11Z,14Z)); PIP(18:3(6Z,9Z,12Z)/18:0); PIP(18:3(6Z,9Z,12Z)/18:1(11Z)); PIP(18:3(6Z,9Z,12Z)/18:1(9Z)); PIP(18:3(9Z,12Z,15Z)/18:0); PIP(20:0/18:2(9Z,12Z)); PIP(20:1(11Z)/16:0); PIP(20:1(11Z)/18:1(11Z)); PIP(20:1(11Z)/18:1(9Z)); PIP(20:1(11Z)/18:2(9Z,12Z)); PIP(20:2(11Z,14Z)/18:0); PIP(20:2(11Z,14Z)/16:0); PIP(20:2(11Z,14Z)/18:2(9Z,12Z)); PIP(20:3(5Z,8Z,11Z)/16:0); PIP(20:3(5Z,8Z,11Z)/18:0); PIP(20:3(5Z,8Z,11Z)/18:1(11Z)); PIP(20:3(5Z,8Z,11Z)/18:1(9Z)); PIP(20:3(5Z,8Z,11Z)/18:2(9Z,12Z)); PIP(20:3(8Z,11Z,14Z)/16:0); PIP(20:3(8Z,11Z,14Z)/18:0); PIP(20:3(8Z,11Z,14Z)/18:1(11Z)); PIP(20:3(8Z,11Z,14Z)/18:1(9Z)); PIP(20:3(8Z,11Z,14Z)/18:2(9Z,12Z)); PIP(20:4(5Z,8Z,11Z,14Z)/16:0); PIP(20:4(5Z,8Z,11Z,14Z)/18:0); PIP(20:4(5Z,8Z,11Z,14Z)/18:1(11Z)); PIP(20:4(5Z,8Z,11Z,14Z)/18:1(9Z)); PIP(20:4(8Z,11Z,14Z,17Z)/16:0); PIP(20:4(8Z,11Z,14Z,17Z)/18:0); PIP(20:4(8Z,11Z,14Z,17Z)/18:1(11Z)); PIP(20:4(8Z,11Z,14Z,17Z)/18:1(9Z)); PIP(22:2(13Z,16Z)/16:0); PIP(22:3(10Z,13Z,16Z)/16:2(9Z,12Z)); PIP(22:4(10Z,13Z,16Z,19Z)/16:0); PIP(22:4(7Z,10Z,13Z,16Z)/16:0); PIP(22:5(4Z,7Z,10Z,13Z,16Z)/16:0); PIP(22:5(7Z,10Z,13Z,16Z,19Z)/16:0); PIP2(16:0/16:0); PIP2(16:0/16:1(9Z)); PIP2(16:0/16:2(9Z,12Z)); PIP2(16:0/18:0); PIP2(16:0/18:1(11Z)); PIP2(16:0/18:1(9Z)); PIP2(16:0/18:2(9Z,12Z)); PIP2(16:0/20:1(11Z)); PIP2(16:0/20:2(11Z,14Z)); PIP2(16:0/20:3(5Z,8Z,11Z)); PIP2(16:0/20:3(8Z,11Z,14Z)); PIP2(16:0/20:4(5Z,8Z,11Z,14Z)); PIP2(16:0/20:4(8Z,11Z,14Z,17Z)); PIP2(16:0/22:2(13Z,16Z)); PIP2(16:0/22:3(10Z,13Z,16Z)); PIP2(16:0/22:4(10Z,13Z,16Z,19Z)); PIP2(16:0/22:4(7Z,10Z,13Z,16Z)); PIP2(16:0/22:5(4Z,7Z,10Z,13Z,16Z)); PIP2(16:0/22:5(7Z,10Z,13Z,16Z,19Z)); PIP2(16:1(9Z)/16:0); PIP2(16:1(9Z)/16:1(9Z)); PIP2(16:1(9Z)/18:0); PIP2(16:1(9Z)/18:1(11Z)); PIP2(16:1(9Z)/18:1(9Z)); PIP2(16:2(9Z,12Z)/16:0); PIP2(16:2(9Z,12Z)/18:0); PIP2(16:2(9Z,12Z)/22:3(10Z,13Z,16Z)); PIP2(18:0/16:0); PIP2(18:0/16:1(9Z)); PIP2(18:0/16:2(9Z,12Z)); PIP2(18:0/18:1(11Z)); PIP2(18:0/18:1(9Z)); PIP2(18:0/18:2(9Z,12Z)); PIP2(18:0/18:3(6Z,9Z,12Z)); PIP2(18:0/18:3(9Z,12Z,15Z)); PIP2(18:0/20:2(11Z,14Z)); PIP2(18:0/20:3(5Z,8Z,11Z)); PIP2(18:0/20:3(8Z,11Z,14Z)); PIP2(18:0/20:4(5Z,8Z,11Z,14Z)); PIP2(18:0/20:4(8Z,11Z,14Z,17Z)); PIP2(18:1(11Z)/16:0); PIP2(18:1(11Z)/16:1(9Z)); PIP2(18:1(11Z)/18:0); PIP2(18:1(11Z)/18:1(11Z)); PIP2(18:1(11Z)/18:1(9Z)); PIP2(18:1(11Z)/18:2(9Z,12Z)); PIP2(18:1(11Z)/18:3(6Z,9Z,12Z)); PIP2(18:1(11Z)/18:3(9Z,12Z,15Z)); PIP2(18:1(11Z)/20:1(11Z)); PIP2(18:1(11Z)/20:3(5Z,8Z,11Z)); PIP2(18:1(11Z)/20:3(8Z,11Z,14Z)); PIP2(18:1(11Z)/20:4(5Z,8Z,11Z,14Z)); PIP2(18:1(11Z)/20:4(8Z,11Z,14Z,17Z)); PIP2(18:1(9Z)/16:0); PIP2(18:1(9Z)/16:1(9Z)); PIP2(18:1(9Z)/18:0); PIP2(18:1(9Z)/18:1(11Z)); PIP2(18:1(9Z)/18:1(9Z)); PIP2(18:1(9Z)/18:2(9Z,12Z)); PIP2(18:1(9Z)/18:3(6Z,9Z,12Z)); PIP2(18:1(9Z)/18:3(9Z,12Z,15Z)); PIP2(18:1(9Z)/20:1(11Z)); PIP2(18:1(9Z)/20:3(5Z,8Z,11Z)); PIP2(18:1(9Z)/20:3(8Z,11Z,14Z)); PIP2(18:1(9Z)/20:4(5Z,8Z,11Z,14Z)); PIP2(18:1(9Z)/20:4(8Z,11Z,14Z,17Z)); PIP2(18:2(9Z,12Z)/16:0); PIP2(18:2(9Z,12Z)/18:0); PIP2(18:2(9Z,12Z)/18:1(11Z)); PIP2(18:2(9Z,12Z)/18:1(9Z)); PIP2(18:2(9Z,12Z)/18:2(9Z,12Z)); PIP2(18:2(9Z,12Z)/20:0); PIP2(18:2(9Z,12Z)/20:1(11Z)); PIP2(18:2(9Z,12Z)/20:2(11Z,14Z)); PIP2(18:2(9Z,12Z)/20:3(5Z,8Z,11Z)); PIP2(18:2(9Z,12Z)/20:3(8Z,11Z,14Z)); PIP2(18:3(6Z,9Z,12Z)/18:0); PIP2(18:3(6Z,9Z,12Z)/18:1(11Z)); PIP2(18:3(6Z,9Z,12Z)/18:1(9Z)); PIP2(18:3(9Z,12Z,15Z)/18:0); PIP2(18:3(9Z,12Z,15Z)/18:1(11Z)); PIP2(18:3(9Z,12Z,15Z)/18:1(9Z)); PIP2(20:0/18:2(9Z,12Z)); PIP2(20:1(11Z)/16:0); PIP2(20:1(11Z)/18:1(11Z)); PIP2(20:1(11Z)/18:1(9Z)); PIP2(20:1(11Z)/18:2(9Z,12Z)); PIP2(20:2(11Z,14Z)/16:0); PIP2(20:2(11Z,14Z)/18:0); PIP2(20:2(11Z,14Z)/18:2(9Z,12Z)); PIP2(20:3(5Z,8Z,11Z)/16:0); PIP2(20:3(5Z,8Z,11Z)/18:0); PIP2(20:3(5Z,8Z,11Z)/18:1(11Z)); PIP2(20:3(5Z,8Z,11Z)/18:1(9Z)); PIP2(20:3(5Z,8Z,11Z)/18:2(9Z,12Z)); PIP2(20:3(8Z,11Z,14Z)/16:0); PIP2(20:3(8Z,11Z,14Z)/18:0); PIP2(20:3(8Z,11Z,14Z)/18:1(11Z)); PIP2(20:3(8Z,11Z,14Z)/18:1(9Z)); PIP2(20:3(8Z,11Z,14Z)/18:2(9Z,12Z)); PIP2(20:4(5Z,8Z,11Z,14Z)/16:0); PIP2(20:4(5Z,8Z,11Z,14Z)/18:0); PIP2(20:4(5Z,8Z,11Z,14Z)/18:1(11Z)); PIP2(20:4(5Z,8Z,11Z,14Z)/18:1(9Z)); PIP2(20:4(8Z,11Z,14Z,17Z)/16:0); PIP2(20:4(8Z,11Z,14Z,17Z)/18:0); PIP2(20:4(8Z,11Z,14Z,17Z)/18:1(11Z)); PIP2(20:4(8Z,11Z,14Z,17Z)/18:1(9Z)); PIP2(22:2(13Z,16Z)/16:0); PIP2(22:3(10Z,13Z,16Z)/16:0); PIP2(22:3(10Z,13Z,16Z)/16:2(9Z,12Z)); PIP2(22:4(10Z,13Z,16Z,19Z)/16:0); PIP2(22:4(7Z,10Z,13Z,16Z)/16:0); PIP2(22:5(4Z,7Z,10Z,13Z,16Z)/16:0); PIP2(22:5(7Z,10Z,13Z,16Z,19Z)/16:0); PIP3(16:0/16:0); PIP3(16:0/16:1(9Z)); PIP3(16:0/18:1(11Z)); PIP3(16:0/18:1(9Z)); PIP3(18:0/16:1(9Z)); PIP3(18:0/18:1(11Z)); PIP3(18:0/18:1(9Z)); PIP3(18:1(11Z)/18:1(11Z)); PIP3(18:1(11Z)/18:1(9Z)); PIP3(18:1(11Z)/20:3(5Z,8Z,11Z)); PIP3(18:1(11Z)/20:3(8Z,11Z,14Z)); PIP3(18:1(9Z)/18:1(11Z)); PIP3(18:1(9Z)/18:1(9Z)); PIP3(18:1(9Z)/20:3(5Z,8Z,11Z)); PIP3(18:1(9Z)/20:3(8Z,11Z,14Z)); PIP3(18:2(9Z,12Z)/20:1(11Z)); Acetic acid; Cer(d18:1/12:0); Cer(d18:1/18:1(9Z)); Cer(d18:1/16:0); Cer(d18:1/18:0); Cer(d18:1/20:0); Cer(d18:1/22:0); Cer(d18:1/24:1(15Z)); Cer(d18:1/26:0); Cer(d18:1/24:0); Cer(d18:1/25:0); Cer(t18:0/16:0); Cer(d18:1/23:0); Cer(d18:0/12:0); Cer(d18:0/14:0); Cer(d18:0/16:0); Cer(d18:0/18:0); Cer(d18:0/18:1(11Z)); Cer(d18:0/18:1(9Z)); Cer(d18:0/20:0); Cer(d18:0/22:0); Cer(d18:0/22:1(13Z)); Cer(d18:0/23:0); Cer(d18:0/24:0); Cer(d18:0/24:1(15Z)); Cer(d18:0/25:0); Cer(d18:0/26:0); Cer(d18:0/26:1(17Z)); Cer(d18:1/14:0); Cer(d18:1/18:1(11Z)); Cer(d18:1/22:1(13Z)); Sphingosine; Sphingosine 1-phosphate; Glucosylsphingosine; Galactosylsphingosine; Phytosphingosine; Phytosphingosine-1-P; Sphinganine; Sphinganine 1-phosphate; 3-Dehydrosphinganine; 3-O-Sulfogalactosylceramide (d18:1/24:0); Galabiosylceramide (d18:1/9Z-18:1); Galabiosylceramide (d18:1/16:0); Galabiosylceramide (d18:1/18:0); Galabiosylceramide (d18:1/20:0); Galabiosylceramide (d18:1/22:0); Galabiosylceramide (d18:1/24:1(15Z)); Galabiosylceramide (d18:1/26:1(17Z)); Galabiosylceramide (d18:1/26:0); Galabiosylceramide (d18:1/24:0); Galabiosylceramide (d18:1/25:0); LacCer(d18:1/12:0); LacCer(d18:1/24:1(15Z)); LacCer(d18:1/26:1(17Z)); LacCer(d18:1/26:0); LacCer(d18:1/25:0); Trihexosylceramide (d18:1/12:0); Trihexosylceramide (d18:1/9Z-18:1); Trihexosylceramide (d18:1/16:0); Trihexosylceramide (d18:1/18:0); Trihexosylceramide (d18:1/20:0); Trihexosylceramide (d18:1/22:0); Trihexosylceramide (d18:1/24:1(15Z)); Trihexosylceramide (d18:1/26:1(17Z)); Trihexosylceramide (d18:1/24:0); Trihexosylceramide (d18:1/25:0); Tetrahexosylceramide (d18:1/12:0); Tetrahexosylceramide (d18:1/9Z-18:1); Tetrahexosylceramide (d18:1/16:0); Tetrahexosylceramide (d18:1/18:0); Tetrahexosylceramide (d18:1/20:0); Tetrahexosylceramide (d18:1/22:0); Tetrahexosylceramide (d18:1/24:1(15Z)); Tetrahexosylceramide (d18:1/26:1(17Z)); Tetrahexosylceramide (d18:1/26:0); Tetrahexosylceramide (d18:1/24:0); Tetrahexosylceramide (d18:1/25:0); GlcCer(d18:1/12:0); GlcCer(d18:1/9Z-18:1); GlcCer(d18:1/16:0); GlcCer(d18:1/18:0); GlcCer(d18:1/20:0); GlcCer(d18:1/22:0); GlcCer(d18:1/24:1(15Z)); GlcCer(d18:1/26:1(17Z)); GlcCer(d18:1/26:0); GlcCer(d18:1/24:0); GlcCer(d18:1/25:0); LacCer(d18:1/16:0); Dihydroceramide; Galactosylceramide (d18:1/16:0); Galactosylceramide (d18:1/18:0); Galactosylceramide (d18:1/20:0); Galactosylceramide (d18:1/22:0); Galactosylceramide (d18:1/24:1(15Z)); Galactosylceramide (d18:1/26:1(17Z)); Galactosylceramide (d18:1/18:1(9Z)); LacCer(d18:1/18:0); Lactosyceramide (d18:1/18:1(9Z)); LacCer(d18:1/22:0); LacCer(d18:1/24:0)